One subsystem of genome-scale metabolic model for Pseudomonas aeruginosa PAO1 (medeirosfilho1/Integration-paeruginosa), a genome-scale metabolic model of Pseudomonas aeruginosa PAO1: 87 reactions and 54 genes (part 2 of 17).

65. fatty-acid-CoA thioesterase (octadecanoate), EC 3.1.2.2
   H2O + Octadecanoyl-CoA → CoA + H+ + ocdca  (cytosol)
   Genes: tesB [PA3942]
   Note: PROTEIN_ASSOCIATION: TesB
PROTEIN_CLASS: 3.1.2.-
SOURCE: Curation
DGR: -5.76
DGR_ERROR: 1.21
KEGG: R08174
METACYC: RXN-9624.c
BIGG: FACOAE180
IMO1056: null
KEGG_PATHWAY: Biosynthesis of unsaturated fatty acids
METACYC_PATHWAY: Biosynthesis|Fatty-acid-biosynthesis|Lipid-Biosynthesis|PWY-5972|Stearate-Biosynthesis
MODELSEED_PATHWAY: null
REFERENCES: null

66. Fatty-acid-CoA thioesterase (octadecanoate)
   H2O + Octadecenoyl-CoA → CoA + H+ + octadecenoate  (cytosol)
   Genes: tesB [PA3942]
   Note: PROTEIN_ASSOCIATION: TesB
PROTEIN_CLASS: 3.1.2.-
SOURCE: Curation
DGR: -714.37
DGR_ERROR: 3.49
KEGG: R08174
METACYC: null
BIGG: FACOAE181
IMO1056: null
KEGG_PATHWAY: null
METACYC_PATHWAY: null
MODELSEED_PATHWAY: null
REFERENCES: null

67. Acylphosphatase (octadecanoate)
   H2O + Octadecanoyl-phosphate → Phosphate + 2 H+ + ocdca  (cytosol)
   Genes: PA0954
   Note: PROTEIN_ASSOCIATION: null
PROTEIN_CLASS: 3.6.1.7
SOURCE: Curation
DGR: null
DGR_ERROR: null
KEGG: R08174
METACYC: null
BIGG: null
IMO1056: null
KEGG_PATHWAY: null
METACYC_PATHWAY: null
MODELSEED_PATHWAY: null
REFERENCES: null

68. Acylphosphatase (dodecanoate)
   H2O + Dodecanoyl-phosphate → Phosphate + 2 H+ + ddca  (cytosol)
   Genes: PA0954
   Note: PROTEIN_ASSOCIATION: null
PROTEIN_CLASS: 3.6.1.7
SOURCE: Curation
DGR: null
DGR_ERROR: null
KEGG: R08174
METACYC: null
BIGG: null
IMO1056: null
KEGG_PATHWAY: null
METACYC_PATHWAY: null
MODELSEED_PATHWAY: null
REFERENCES: null

69. Acylphosphatase (tetradecanoate)
   H2O + Tetradecanoyl-phosphate → Phosphate + 2 H+ + Myristic acid  (cytosol)
   Genes: PA0954
   Note: PROTEIN_ASSOCIATION: null
PROTEIN_CLASS: 3.6.1.7
SOURCE: Curation
DGR: null
DGR_ERROR: null
KEGG: R08174
METACYC: null
BIGG: null
IMO1056: null
KEGG_PATHWAY: null
METACYC_PATHWAY: null
MODELSEED_PATHWAY: null
REFERENCES: null

70. Acylphosphatase (hexadecanoyl)
   H2O + Hexadecanoyl-phosphate → Phosphate + 2 H+ + Palmitate  (cytosol)
   Genes: PA0954
   Note: PROTEIN_ASSOCIATION: null
PROTEIN_CLASS: 3.6.1.7
SOURCE: Curation
DGR: null
DGR_ERROR: null
KEGG: R08174
METACYC: null
BIGG: null
IMO1056: null
KEGG_PATHWAY: null
METACYC_PATHWAY: null
MODELSEED_PATHWAY: null
REFERENCES: null

71. Acylphosphatase (tetradecanoate)
   H2O + Tetradecanoyl-7-enoyl-phosphate → Phosphate + 2 H+ + tetradecenoate  (cytosol)
   Genes: PA0954
   Note: PROTEIN_ASSOCIATION: null
PROTEIN_CLASS: 3.6.1.7
SOURCE: Curation
DGR: null
DGR_ERROR: null
KEGG: R08174
METACYC: null
BIGG: null
IMO1056: null
KEGG_PATHWAY: null
METACYC_PATHWAY: null
MODELSEED_PATHWAY: null
REFERENCES: null

72. Acylphosphatase (hexadec-9-enoylanoate)
   H2O + Hexadecanoyl-9-enoyl-phosphate → Phosphate + 2 H+ + hexadecenoate  (cytosol)
   Genes: PA0954
   Note: PROTEIN_ASSOCIATION: null
PROTEIN_CLASS: 3.6.1.7
SOURCE: Curation
DGR: null
DGR_ERROR: null
KEGG: R08174
METACYC: null
BIGG: null
IMO1056: null
KEGG_PATHWAY: null
METACYC_PATHWAY: null
MODELSEED_PATHWAY: null
REFERENCES: null

73. Acylphosphatase (octadec-11-enoylanoate)
   H2O + Octadecanoyl-11-enoyl-phosphate → Phosphate + 2 H+ + octadecenoate  (cytosol)
   Genes: PA0954
   Note: PROTEIN_ASSOCIATION: null
PROTEIN_CLASS: 3.6.1.7
SOURCE: Curation
DGR: null
DGR_ERROR: null
KEGG: R08174
METACYC: null
BIGG: null
IMO1056: null
KEGG_PATHWAY: null
METACYC_PATHWAY: null
MODELSEED_PATHWAY: null
REFERENCES: null

74. 12-Methyltetradecanoyl-CoA degradation via beta oxidation
   5 H2O + 5 NAD + 5 CoA + 5 FAD + 12-Methyltetradecanoyl-CoA → 5 NADH + 5 Acetyl-CoA + 5 H+ + 2-Methylbutyryl-CoA + 5 FADH2  (cytosol)
   Genes: (PA0879 and PA1737 and PA2940) or (PA0879 and PA1737 and foaB [PA3013]) or (PA0879 and PA1737 and PA3454) or (PA0879 and PA2940 and faoA [PA3014]) or (PA0879 and foaB [PA3013] and faoA [PA3014]) or (PA0879 and faoA [PA3014] and PA3454) or (PA1187 and PA1737 and PA2940) or (PA1187 and PA1737 and foaB [PA3013]) or (PA1187 and PA1737 and PA3454) or (PA1187 and PA2940 and faoA [PA3014]) or (PA1187 and foaB [PA3013] and faoA [PA3014]) or (PA1187 and faoA [PA3014] and PA3454) or (PA1535 and PA1737 and PA2940) or (PA1535 and PA1737 and foaB [PA3013]) or (PA1535 and PA1737 and PA3454) or (PA1535 and PA2940 and faoA [PA3014]) or (PA1535 and foaB [PA3013] and faoA [PA3014]) or (PA1535 and faoA [PA3014] and PA3454) or (PA1737 and PA2550 and PA2940) or (PA1737 and PA2550 and foaB [PA3013]) or (PA1737 and PA2550 and PA3454) or (PA1737 and PA2815 and PA2940) or (PA1737 and PA2815 and foaB [PA3013]) or (PA1737 and PA2815 and PA3454) or (PA1737 and PA2940 and PA4435) or (PA1737 and PA2940 and PA4994) or (PA1737 and foaB [PA3013] and PA4435) or (PA1737 and foaB [PA3013] and PA4994) or (PA1737 and PA3454 and PA4435) or (PA1737 and PA3454 and PA4994) or (PA2550 and PA2940 and faoA [PA3014]) or (PA2550 and foaB [PA3013] and faoA [PA3014]) or (PA2550 and faoA [PA3014] and PA3454) or (PA2815 and PA2940 and faoA [PA3014]) or (PA2815 and foaB [PA3013] and faoA [PA3014]) or (PA2815 and faoA [PA3014] and PA3454) or (PA2940 and faoA [PA3014] and PA4435) or (PA2940 and faoA [PA3014] and PA4994) or (foaB [PA3013] and faoA [PA3014] and PA4435) or (foaB [PA3013] and faoA [PA3014] and PA4994) or (faoA [PA3014] and PA3454 and PA4435) or (faoA [PA3014] and PA3454 and PA4994) or PA0744 and (PA0879 and PA1737 and PA2940) or PA0744 and (PA0879 and PA1737 and foaB [PA3013]) or PA0744 and (PA0879 and PA1737 and PA3454) or PA0744 and (PA0879 and PA2940 and faoA [PA3014]) or (PA0744 and PA0879 and PA2940 and PA5188) or PA0744 and (PA0879 and foaB [PA3013] and faoA [PA3014]) or (PA0744 and PA0879 and foaB [PA3013] and PA5188) or PA0744 and (PA0879 and faoA [PA3014] and PA3454) or (PA0744 and PA0879 and PA3454 and PA5188) or PA0744 and (PA1187 and PA1737 and PA2940) or PA0744 and (PA1187 and PA1737 and foaB [PA3013]) or PA0744 and (PA1187 and PA1737 and PA3454) or PA0744 and (PA1187 and PA2940 and faoA [PA3014]) or (PA0744 and PA1187 and PA2940 and PA5188) or PA0744 and (PA1187 and foaB [PA3013] and faoA [PA3014]) or (PA0744 and PA1187 and foaB [PA3013] and PA5188) or PA0744 and (PA1187 and faoA [PA3014] and PA3454) or (PA0744 and PA1187 and PA3454 and PA5188) or PA0744 and (PA1535 and PA1737 and PA2940) or PA0744 and (PA1535 and PA1737 and foaB [PA3013]) or PA0744 and (PA1535 and PA1737 and PA3454) or PA0744 and (PA1535 and PA2940 and faoA [PA3014]) or (PA0744 and PA1535 and PA2940 and PA5188) or PA0744 and (PA1535 and foaB [PA3013] and faoA [PA3014]) or (PA0744 and PA1535 and foaB [PA3013] and PA5188) or PA0744 and (PA1535 and faoA [PA3014] and PA3454) or (PA0744 and PA1535 and PA3454 and PA5188) or PA0744 and (PA1737 and PA2550 and PA2940) or PA0744 and (PA1737 and PA2550 and foaB [PA3013]) or PA0744 and (PA1737 and PA2550 and PA3454) or PA0744 and (PA1737 and PA2815 and PA2940) or PA0744 and (PA1737 and PA2815 and foaB [PA3013]) or PA0744 and (PA1737 and PA2815 and PA3454) or PA0744 and (PA1737 and PA2940 and PA4435) or PA0744 and (PA1737 and PA2940 and PA4994) or PA0744 and (PA1737 and foaB [PA3013] and PA4435) or PA0744 and (PA1737 and foaB [PA3013] and PA4994) or PA0744 and (PA1737 and PA3454 and PA4435) or PA0744 and (PA1737 and PA3454 and PA4994) or PA0744 and (PA2550 and PA2940 and faoA [PA3014]) or (PA0744 and PA2550 and PA2940 and PA5188) or PA0744 and (PA2550 and foaB [PA3013] and faoA [PA3014]) or (PA0744 and PA2550 and foaB [PA3013] and PA5188) or PA0744 and (PA2550 and faoA [PA3014] and PA3454) or (PA0744 and PA2550 and PA3454 and PA5188) or PA0744 and (PA2815 and PA2940 and faoA [PA3014]) or (PA0744 and PA2815 and PA2940 and PA5188) or PA0744 and (PA2815 and foaB [PA3013] and faoA [PA3014]) or (PA0744 and PA2815 and foaB [PA3013] and PA5188) or PA0744 and (PA2815 and faoA [PA3014] and PA3454) or (PA0744 and PA2815 and PA3454 and PA5188) or PA0744 and (PA2940 and faoA [PA3014] and PA4435) or PA0744 and (PA2940 and faoA [PA3014] and PA4994) or (PA0744 and PA2940 and PA4435 and PA5188) or (PA0744 and PA2940 and PA4994 and PA5188) or PA0744 and (foaB [PA3013] and faoA [PA3014] and PA4435) or PA0744 and (foaB [PA3013] and faoA [PA3014] and PA4994) or (PA0744 and foaB [PA3013] and PA4435 and PA5188) or (PA0744 and foaB [PA3013] and PA4994 and PA5188) or PA0744 and (faoA [PA3014] and PA3454 and PA4435) or PA0744 and (faoA [PA3014] and PA3454 and PA4994) or (PA0744 and PA3454 and PA4435 and PA5188) or (PA0744 and PA3454 and PA4994 and PA5188) or PA0745 and (PA0879 and PA1737 and PA2940) or PA0745 and (PA0879 and PA1737 and foaB [PA3013]) or PA0745 and (PA0879 and PA1737 and PA3454) or PA0745 and (PA0879 and PA2940 and faoA [PA3014]) or (PA0745 and PA0879 and PA2940 and PA5188) or PA0745 and (PA0879 and foaB [PA3013] and faoA [PA3014]) or (PA0745 and PA0879 and foaB [PA3013] and PA5188) or PA0745 and (PA0879 and faoA [PA3014] and PA3454) or (PA0745 and PA0879 and PA3454 and PA5188) or PA0745 and (PA1187 and PA1737 and PA2940) or PA0745 and (PA1187 and PA1737 and foaB [PA3013]) or PA0745 and (PA1187 and PA1737 and PA3454) or PA0745 and (PA1187 and PA2940 and faoA [PA3014]) or (PA0745 and PA1187 and PA2940 and PA5188) or PA0745 and (PA1187 and foaB [PA3013] and faoA [PA3014]) or (PA0745 and PA1187 and foaB [PA3013] and PA5188) or PA0745 and (PA1187 and faoA [PA3014] and PA3454) or (PA0745 and PA1187 and PA3454 and PA5188) or PA0745 and (PA1535 and PA1737 and PA2940) or PA0745 and (PA1535 and PA1737 and foaB [PA3013]) or PA0745 and (PA1535 and PA1737 and PA3454) or PA0745 and (PA1535 and PA2940 and faoA [PA3014]) or (PA0745 and PA1535 and PA2940 and PA5188) or PA0745 and (PA1535 and foaB [PA3013] and faoA [PA3014]) or (PA0745 and PA1535 and foaB [PA3013] and PA5188) or PA0745 and (PA1535 and faoA [PA3014] and PA3454) or (PA0745 and PA1535 and PA3454 and PA5188) or PA0745 and (PA1737 and PA2550 and PA2940) or PA0745 and (PA1737 and PA2550 and foaB [PA3013]) or PA0745 and (PA1737 and PA2550 and PA3454) or PA0745 and (PA1737 and PA2815 and PA2940) or PA0745 and (PA1737 and PA2815 and foaB [PA3013]) or PA0745 and (PA1737 and PA2815 and PA3454) or PA0745 and (PA1737 and PA2940 and PA4435) or PA0745 and (PA1737 and PA2940 and PA4994) or PA0745 and (PA1737 and foaB [PA3013] and PA4435) or PA0745 and (PA1737 and foaB [PA3013] and PA4994) or PA0745 and (PA1737 and PA3454 and PA4435) or PA0745 and (PA1737 and PA3454 and PA4994) or PA0745 and (PA2550 and PA2940 and faoA [PA3014]) or (PA0745 and PA2550 and PA2940 and PA5188) or PA0745 and (PA2550 and foaB [PA3013] and faoA [PA3014]) or (PA0745 and PA2550 and foaB [PA3013] and PA5188) or PA0745 and (PA2550 and faoA [PA3014] and PA3454) or (PA0745 and PA2550 and PA3454 and PA5188) or PA0745 and (PA2815 and PA2940 and faoA [PA3014]) or (PA0745 and PA2815 and PA2940 and PA5188) or PA0745 and (PA2815 and foaB [PA3013] and faoA [PA3014]) or (PA0745 and PA2815 and foaB [PA3013] and PA5188) or PA0745 and (PA2815 and faoA [PA3014] and PA3454) or (PA0745 and PA2815 and PA3454 and PA5188) or PA0745 and (PA2940 and faoA [PA3014] and PA4435) or PA0745 and (PA2940 and faoA [PA3014] and PA4994) or (PA0745 and PA2940 and PA4435 and PA5188) or (PA0745 and PA2940 and PA4994 and PA5188) or PA0745 and (foaB [PA3013] and faoA [PA3014] and PA4435) or PA0745 and (foaB [PA3013] and faoA [PA3014] and PA4994) or (PA0745 and foaB [PA3013] and PA4435 and PA5188) or (PA0745 and foaB [PA3013] and PA4994 and PA5188) or PA0745 and (faoA [PA3014] and PA3454 and PA4435) or PA0745 and (faoA [PA3014] and PA3454 and PA4994) or (PA0745 and PA3454 and PA4435 and PA5188) or (PA0745 and PA3454 and PA4994 and PA5188) or (PA0879 and PA1021 and PA1737 and PA2940) or (PA0879 and PA1021 and PA1737 and foaB [PA3013]) or (PA0879 and PA1021 and PA1737 and PA3454) or (PA0879 and PA1021 and PA2940 and faoA [PA3014]) or (PA0879 and PA1021 and PA2940 and PA5188) or (PA0879 and PA1021 and foaB [PA3013] and faoA [PA3014]) or (PA0879 and PA1021 and foaB [PA3013] and PA5188) or (PA0879 and PA1021 and faoA [PA3014] and PA3454) or (PA0879 and PA1021 and PA3454 and PA5188) or (PA0879 and PA1240 and PA1737 and PA2940) or (PA0879 and PA1240 and PA1737 and foaB [PA3013]) or (PA0879 and PA1240 and PA1737 and PA3454) or (PA0879 and PA1240 and PA2940 and faoA [PA3014]) or (PA0879 and PA1240 and PA2940 and PA5188) or (PA0879 and PA1240 and foaB [PA3013] and faoA [PA3014]) or (PA0879 and PA1240 and foaB [PA3013] and PA5188) or (PA0879 and PA1240 and faoA [PA3014] and PA3454) or (PA0879 and PA1240 and PA3454 and PA5188) or (PA0879 and PA1629 and PA1737 and PA2940) or (PA0879 and PA1629 and PA1737 and foaB [PA3013]) or (PA0879 and PA1629 and PA1737 and PA3454) or (PA0879 and PA1629 and PA2940 and faoA [PA3014]) or (PA0879 and PA1629 and PA2940 and PA5188) or (PA0879 and PA1629 and foaB [PA3013] and faoA [PA3014]) or (PA0879 and PA1629 and foaB [PA3013] and PA5188) or (PA0879 and PA1629 and faoA [PA3014] and PA3454) or (PA0879 and PA1629 and PA3454 and PA5188) or (PA0879 and PA1737 and PA1748 and PA2940) or (PA0879 and PA1737 and PA1748 and foaB [PA3013]) or (PA0879 and PA1737 and PA1748 and PA3454) or (PA0879 and PA1737 and PA1821 and PA2940) or (PA0879 and PA1737 and PA1821 and foaB [PA3013]) or (PA0879 and PA1737 and PA1821 and PA3454) or (PA0879 and PA1737 and PA2767 and PA2940) or (PA0879 and PA1737 and PA2767 and foaB [PA3013]) or (PA0879 and PA1737 and PA2767 and PA3454) or (PA0879 and PA1737 and PA2841 and PA2940) or (PA0879 and PA1737 and PA2841 and foaB [PA3013]) or (PA0879 and PA1737 and PA2841 and PA3454) or (PA0879 and PA1737 and PA2940) and faoA [PA3014] or (PA0879 and PA1737 and PA2940) and PA3426 or (PA0879 and PA1737 and PA2940) and PA4330 or (PA0879 and PA1737 and PA2940) and PA5188 or (PA0879 and PA1737 and foaB [PA3013]) and faoA [PA3014] or (PA0879 and PA1737 and foaB [PA3013]) and PA3426 or (PA0879 and PA1737 and foaB [PA3013]) and PA4330 or (PA0879 and PA1737 and foaB [PA3013]) and PA5188 or (PA0879 and PA1737 and faoA [PA3014] and PA3454) or (PA0879 and PA1737 and PA3426 and PA3454) or (PA0879 and PA1737 and PA3454) and PA4330 or (PA0879 and PA1737 and PA3454) and PA5188 or (PA0879 and PA1748 and PA2940 and faoA [PA3014]) or (PA0879 and PA1748 and PA2940 and PA5188) or (PA0879 and PA1748 and foaB [PA3013] and faoA [PA3014]) or (PA0879 and PA1748 and foaB [PA3013] and PA5188) or (PA0879 and PA1748 and faoA [PA3014] and PA3454) or (PA0879 and PA1748 and PA3454 and PA5188) or (PA0879 and PA1821 and PA2940 and faoA [PA3014]) or (PA0879 and PA1821 and PA2940 and PA5188) or (PA0879 and PA1821 and foaB [PA3013] and faoA [PA3014]) or (PA0879 and PA1821 and foaB [PA3013] and PA5188) or (PA0879 and PA1821 and faoA [PA3014] and PA3454) or (PA0879 and PA1821 and PA3454 and PA5188) or (PA0879 and PA2767 and PA2940 and faoA [PA3014]) or (PA0879 and PA2767 and PA2940 and PA5188) or (PA0879 and PA2767 and foaB [PA3013] and faoA [PA3014]) or (PA0879 and PA2767 and foaB [PA3013] and PA5188) or (PA0879 and PA2767 and faoA [PA3014] and PA3454) or (PA0879 and PA2767 and PA3454 and PA5188) or (PA0879 and PA2841 and PA2940 and faoA [PA3014]) or (PA0879 and PA2841 and PA2940 and PA5188) or (PA0879 and PA2841 and foaB [PA3013] and faoA [PA3014]) or (PA0879 and PA2841 and foaB [PA3013] and PA5188) or (PA0879 and PA2841 and faoA [PA3014] and PA3454) or (PA0879 and PA2841 and PA3454 and PA5188) or (PA0879 and PA2940 and faoA [PA3014]) and PA3426 or (PA0879 and PA2940 and faoA [PA3014]) and PA4330 or (PA0879 and PA2940 and faoA [PA3014]) and PA5188 or (PA0879 and PA2940 and PA3426 and PA5188) or (PA0879 and PA2940 and PA4330 and PA5188) or (PA0879 and foaB [PA3013] and faoA [PA3014]) and PA3426 or (PA0879 and foaB [PA3013] and faoA [PA3014]) and PA4330 or (PA0879 and foaB [PA3013] and faoA [PA3014]) and PA5188 or (PA0879 and foaB [PA3013] and PA3426 and PA5188) or (PA0879 and foaB [PA3013] and PA4330 and PA5188) or (PA0879 and faoA [PA3014] and PA3426 and PA3454) or (PA0879 and faoA [PA3014] and PA3454) and PA4330 or (PA0879 and faoA [PA3014] and PA3454) and PA5188 or (PA0879 and PA3426 and PA3454 and PA5188) or (PA0879 and PA3454 and PA4330 and PA5188) or PA1021 and (PA1187 and PA1737 and PA2940) or PA1021 and (PA1187 and PA1737 and foaB [PA3013]) or PA1021 and (PA1187 and PA1737 and PA3454) or PA1021 and (PA1187 and PA2940 and faoA [PA3014]) or (PA1021 and PA1187 and PA2940 and PA5188) or PA1021 and (PA1187 and foaB [PA3013] and faoA [PA3014]) or (PA1021 and PA1187 and foaB [PA3013] and PA5188) or PA1021 and (PA1187 and faoA [PA3014] and PA3454) or (PA1021 and PA1187 and PA3454 and PA5188) or PA1021 and (PA1535 and PA1737 and PA2940) or PA1021 and (PA1535 and PA1737 and foaB [PA3013]) or PA1021 and (PA1535 and PA1737 and PA3454) or PA1021 and (PA1535 and PA2940 and faoA [PA3014]) or (PA1021 and PA1535 and PA2940 and PA5188) or PA1021 and (PA1535 and foaB [PA3013] and faoA [PA3014]) or (PA1021 and PA1535 and foaB [PA3013] and PA5188) or PA1021 and (PA1535 and faoA [PA3014] and PA3454) or (PA1021 and PA1535 and PA3454 and PA5188) or PA1021 and (PA1737 and PA2550 and PA2940) or PA1021 and (PA1737 and PA2550 and foaB [PA3013]) or PA1021 and (PA1737 and PA2550 and PA3454) or PA1021 and (PA1737 and PA2815 and PA2940) or PA1021 and (PA1737 and PA2815 and foaB [PA3013]) or PA1021 and (PA1737 and PA2815 and PA3454) or PA1021 and (PA1737 and PA2940 and PA4435) or PA1021 and (PA1737 and PA2940 and PA4994) or PA1021 and (PA1737 and foaB [PA3013] and PA4435) or PA1021 and (PA1737 and foaB [PA3013] and PA4994) or PA1021 and (PA1737 and PA3454 and PA4435) or PA1021 and (PA1737 and PA3454 and PA4994) or PA1021 and (PA2550 and PA2940 and faoA [PA3014]) or (PA1021 and PA2550 and PA2940 and PA5188) or PA1021 and (PA2550 and foaB [PA3013] and faoA [PA3014]) or (PA1021 and PA2550 and foaB [PA3013] and PA5188) or PA1021 and (PA2550 and faoA [PA3014] and PA3454) or (PA1021 and PA2550 and PA3454 and PA5188) or PA1021 and (PA2815 and PA2940 and faoA [PA3014]) or (PA1021 and PA2815 and PA2940 and PA5188) or PA1021 and (PA2815 and foaB [PA3013] and faoA [PA3014]) or (PA1021 and PA2815 and foaB [PA3013] and PA5188) or PA1021 and (PA2815 and faoA [PA3014] and PA3454) or (PA1021 and PA2815 and PA3454 and PA5188) or PA1021 and (PA2940 and faoA [PA3014] and PA4435) or PA1021 and (PA2940 and faoA [PA3014] and PA4994) or (PA1021 and PA2940 and PA4435 and PA5188) or (PA1021 and PA2940 and PA4994 and PA5188) or PA1021 and (foaB [PA3013] and faoA [PA3014] and PA4435) or PA1021 and (foaB [PA3013] and faoA [PA3014] and PA4994) or (PA1021 and foaB [PA3013] and PA4435 and PA5188) or (PA1021 and foaB [PA3013] and PA4994 and PA5188) or PA1021 and (faoA [PA3014] and PA3454 and PA4435) or PA1021 and (faoA [PA3014] and PA3454 and PA4994) or (PA1021 and PA3454 and PA4435 and PA5188) or (PA1021 and PA3454 and PA4994 and PA5188) or (PA1187 and PA1240 and PA1737 and PA2940) or (PA1187 and PA1240 and PA1737 and foaB [PA3013]) or (PA1187 and PA1240 and PA1737 and PA3454) or (PA1187 and PA1240 and PA2940 and faoA [PA3014]) or (PA1187 and PA1240 and PA2940 and PA5188) or (PA1187 and PA1240 and foaB [PA3013] and faoA [PA3014]) or (PA1187 and PA1240 and foaB [PA3013] and PA5188) or (PA1187 and PA1240 and faoA [PA3014] and PA3454) or (PA1187 and PA1240 and PA3454 and PA5188) or (PA1187 and PA1629 and PA1737 and PA2940) or (PA1187 and PA1629 and PA1737 and foaB [PA3013]) or (PA1187 and PA1629 and PA1737 and PA3454) or (PA1187 and PA1629 and PA2940 and faoA [PA3014]) or (PA1187 and PA1629 and PA2940 and PA5188) or (PA1187 and PA1629 and foaB [PA3013] and faoA [PA3014]) or (PA1187 and PA1629 and foaB [PA3013] and PA5188) or (PA1187 and PA1629 and faoA [PA3014] and PA3454) or (PA1187 and PA1629 and PA3454 and PA5188) or (PA1187 and PA1737 and PA1748 and PA2940) or (PA1187 and PA1737 and PA1748 and foaB [PA3013]) or (PA1187 and PA1737 and PA1748 and PA3454) or (PA1187 and PA1737 and PA1821 and PA2940) or (PA1187 and PA1737 and PA1821 and foaB [PA3013]) or (PA1187 and PA1737 and PA1821 and PA3454) or (PA1187 and PA1737 and PA2767 and PA2940) or (PA1187 and PA1737 and PA2767 and foaB [PA3013]) or (PA1187 and PA1737 and PA2767 and PA3454) or (PA1187 and PA1737 and PA2841 and PA2940) or (PA1187 and PA1737 and PA2841 and foaB [PA3013]) or (PA1187 and PA1737 and PA2841 and PA3454) or (PA1187 and PA1737 and PA2940) and faoA [PA3014] or (PA1187 and PA1737 and PA2940) and PA3426 or (PA1187 and PA1737 and PA2940) and PA4330 or (PA1187 and PA1737 and PA2940) and PA5188 or (PA1187 and PA1737 and foaB [PA3013]) and faoA [PA3014] or (PA1187 and PA1737 and foaB [PA3013]) and PA3426 or (PA1187 and PA1737 and foaB [PA3013]) and PA4330 or (PA1187 and PA1737 and foaB [PA3013]) and PA5188 or (PA1187 and PA1737 and faoA [PA3014] and PA3454) or (PA1187 and PA1737 and PA3426 and PA3454) or (PA1187 and PA1737 and PA3454) and PA4330 or (PA1187 and PA1737 and PA3454) and PA5188 or (PA1187 and PA1748 and PA2940 and faoA [PA3014]) or (PA1187 and PA1748 and PA2940 and PA5188) or (PA1187 and PA1748 and foaB [PA3013] and faoA [PA3014]) or (PA1187 and PA1748 and foaB [PA3013] and PA5188) or (PA1187 and PA1748 and faoA [PA3014] and PA3454) or (PA1187 and PA1748 and PA3454 and PA5188) or (PA1187 and PA1821 and PA2940 and faoA [PA3014]) or (PA1187 and PA1821 and PA2940 and PA5188) or (PA1187 and PA1821 and foaB [PA3013] and faoA [PA3014]) or (PA1187 and PA1821 and foaB [PA3013] and PA5188) or (PA1187 and PA1821 and faoA [PA3014] and PA3454) or (PA1187 and PA1821 and PA3454 and PA5188) or (PA1187 and PA2767 and PA2940 and faoA [PA3014]) or (PA1187 and PA2767 and PA2940 and PA5188) or (PA1187 and PA2767 and foaB [PA3013] and faoA [PA3014]) or (PA1187 and PA2767 and foaB [PA3013] and PA5188) or (PA1187 and PA2767 and faoA [PA3014] and PA3454) or (PA1187 and PA2767 and PA3454 and PA5188) or (PA1187 and PA2841 and PA2940 and faoA [PA3014]) or (PA1187 and PA2841 and PA2940 and PA5188) or (PA1187 and PA2841 and foaB [PA3013] and faoA [PA3014]) or (PA1187 and PA2841 and foaB [PA3013] and PA5188) or (PA1187 and PA2841 and faoA [PA3014] and PA3454) or (PA1187 and PA2841 and PA3454 and PA5188) or (PA1187 and PA2940 and faoA [PA3014]) and PA3426 or (PA1187 and PA2940 and faoA [PA3014]) and PA4330 or (PA1187 and PA2940 and faoA [PA3014]) and PA5188 or (PA1187 and PA2940 and PA3426 and PA5188) or (PA1187 and PA2940 and PA4330 and PA5188) or (PA1187 and foaB [PA3013] and faoA [PA3014]) and PA3426 or (PA1187 and foaB [PA3013] and faoA [PA3014]) and PA4330 or (PA1187 and foaB [PA3013] and faoA [PA3014]) and PA5188 or (PA1187 and foaB [PA3013] and PA3426 and PA5188) or (PA1187 and foaB [PA3013] and PA4330 and PA5188) or (PA1187 and faoA [PA3014] and PA3426 and PA3454) or (PA1187 and faoA [PA3014] and PA3454) and PA4330 or (PA1187 and faoA [PA3014] and PA3454) and PA5188 or (PA1187 and PA3426 and PA3454 and PA5188) or (PA1187 and PA3454 and PA4330 and PA5188) or PA1240 and (PA1535 and PA1737 and PA2940) or PA1240 and (PA1535 and PA1737 and foaB [PA3013]) or PA1240 and (PA1535 and PA1737 and PA3454) or PA1240 and (PA1535 and PA2940 and faoA [PA3014]) or (PA1240 and PA1535 and PA2940 and PA5188) or PA1240 and (PA1535 and foaB [PA3013] and faoA [PA3014]) or (PA1240 and PA1535 and foaB [PA3013] and PA5188) or PA1240 and (PA1535 and faoA [PA3014] and PA3454) or (PA1240 and PA1535 and PA3454 and PA5188) or PA1240 and (PA1737 and PA2550 and PA2940) or PA1240 and (PA1737 and PA2550 and foaB [PA3013]) or PA1240 and (PA1737 and PA2550 and PA3454) or PA1240 and (PA1737 and PA2815 and PA2940) or PA1240 and (PA1737 and PA2815 and foaB [PA3013]) or PA1240 and (PA1737 and PA2815 and PA3454) or PA1240 and (PA1737 and PA2940 and PA4435) or PA1240 and (PA1737 and PA2940 and PA4994) or PA1240 and (PA1737 and foaB [PA3013] and PA4435) or PA1240 and (PA1737 and foaB [PA3013] and PA4994) or PA1240 and (PA1737 and PA3454 and PA4435) or PA1240 and (PA1737 and PA3454 and PA4994) or PA1240 and (PA2550 and PA2940 and faoA [PA3014]) or (PA1240 and PA2550 and PA2940 and PA5188) or PA1240 and (PA2550 and foaB [PA3013] and faoA [PA3014]) or (PA1240 and PA2550 and foaB [PA3013] and PA5188) or PA1240 and (PA2550 and faoA [PA3014] and PA3454) or (PA1240 and PA2550 and PA3454 and PA5188) or PA1240 and (PA2815 and PA2940 and faoA [PA3014]) or (PA1240 and PA2815 and PA2940 and PA5188) or PA1240 and (PA2815 and foaB [PA3013] and faoA [PA3014]) or (PA1240 and PA2815 and foaB [PA3013] and PA5188) or PA1240 and (PA2815 and faoA [PA3014] and PA3454) or (PA1240 and PA2815 and PA3454 and PA5188) or PA1240 and (PA2940 and faoA [PA3014] and PA4435) or PA1240 and (PA2940 and faoA [PA3014] and PA4994) or (PA1240 and PA2940 and PA4435 and PA5188) or (PA1240 and PA2940 and PA4994 and PA5188) or PA1240 and (foaB [PA3013] and faoA [PA3014] and PA4435) or PA1240 and (foaB [PA3013] and faoA [PA3014] and PA4994) or (PA1240 and foaB [PA3013] and PA4435 and PA5188) or (PA1240 and foaB [PA3013] and PA4994 and PA5188) or PA1240 and (faoA [PA3014] and PA3454 and PA4435) or PA1240 and (faoA [PA3014] and PA3454 and PA4994) or (PA1240 and PA3454 and PA4435 and PA5188) or (PA1240 and PA3454 and PA4994 and PA5188) or (PA1535 and PA1629 and PA1737 and PA2940) or (PA1535 and PA1629 and PA1737 and foaB [PA3013]) or (PA1535 and PA1629 and PA1737 and PA3454) or (PA1535 and PA1629 and PA2940 and faoA [PA3014]) or (PA1535 and PA1629 and PA2940 and PA5188) or (PA1535 and PA1629 and foaB [PA3013] and faoA [PA3014]) or (PA1535 and PA1629 and foaB [PA3013] and PA5188) or (PA1535 and PA1629 and faoA [PA3014] and PA3454) or (PA1535 and PA1629 and PA3454 and PA5188) or (PA1535 and PA1737 and PA1748 and PA2940) or (PA1535 and PA1737 and PA1748 and foaB [PA3013]) or (PA1535 and PA1737 and PA1748 and PA3454) or (PA1535 and PA1737 and PA1821 and PA2940) or (PA1535 and PA1737 and PA1821 and foaB [PA3013]) or (PA1535 and PA1737 and PA1821 and PA3454) or (PA1535 and PA1737 and PA2767 and PA2940) or (PA1535 and PA1737 and PA2767 and foaB [PA3013]) or (PA1535 and PA1737 and PA2767 and PA3454) or (PA1535 and PA1737 and PA2841 and PA2940) or (PA1535 and PA1737 and PA2841 and foaB [PA3013]) or (PA1535 and PA1737 and PA2841 and PA3454) or (PA1535 and PA1737 and PA2940) and faoA [PA3014] or (PA1535 and PA1737 and PA2940) and PA3426 or (PA1535 and PA1737 and PA2940) and PA4330 or (PA1535 and PA1737 and PA2940) and PA5188 or (PA1535 and PA1737 and foaB [PA3013]) and faoA [PA3014] or (PA1535 and PA1737 and foaB [PA3013]) and PA3426 or (PA1535 and PA1737 and foaB [PA3013]) and PA4330 or (PA1535 and PA1737 and foaB [PA3013]) and PA5188 or (PA1535 and PA1737 and faoA [PA3014] and PA3454) or (PA1535 and PA1737 and PA3426 and PA3454) or (PA1535 and PA1737 and PA3454) and PA4330 or (PA1535 and PA1737 and PA3454) and PA5188 or (PA1535 and PA1748 and PA2940 and faoA [PA3014]) or (PA1535 and PA1748 and PA2940 and PA5188) or (PA1535 and PA1748 and foaB [PA3013] and faoA [PA3014]) or (PA1535 and PA1748 and foaB [PA3013] and PA5188) or (PA1535 and PA1748 and faoA [PA3014] and PA3454) or (PA1535 and PA1748 and PA3454 and PA5188) or (PA1535 and PA1821 and PA2940 and faoA [PA3014]) or (PA1535 and PA1821 and PA2940 and PA5188) or (PA1535 and PA1821 and foaB [PA3013] and faoA [PA3014]) or (PA1535 and PA1821 and foaB [PA3013] and PA5188) or (PA1535 and PA1821 and faoA [PA3014] and PA3454) or (PA1535 and PA1821 and PA3454 and PA5188) or (PA1535 and PA2767 and PA2940 and faoA [PA3014]) or (PA1535 and PA2767 and PA2940 and PA5188) or (PA1535 and PA2767 and foaB [PA3013] and faoA [PA3014]) or (PA1535 and PA2767 and foaB [PA3013] and PA5188) or (PA1535 and PA2767 and faoA [PA3014] and PA3454) or (PA1535 and PA2767 and PA3454 and PA5188) or (PA1535 and PA2841 and PA2940 and faoA [PA3014]) or (PA1535 and PA2841 and PA2940 and PA5188) or (PA1535 and PA2841 and foaB [PA3013] and faoA [PA3014]) or (PA1535 and PA2841 and foaB [PA3013] and PA5188) or (PA1535 and PA2841 and faoA [PA3014] and PA3454) or (PA1535 and PA2841 and PA3454 and PA5188) or (PA1535 and PA2940 and faoA [PA3014]) and PA3426 or (PA1535 and PA2940 and faoA [PA3014]) and PA4330 or (PA1535 and PA2940 and faoA [PA3014]) and PA5188 or (PA1535 and PA2940 and PA3426 and PA5188) or (PA1535 and PA2940 and PA4330 and PA5188) or (PA1535 and foaB [PA3013] and faoA [PA3014]) and PA3426 or (PA1535 and foaB [PA3013] and faoA [PA3014]) and PA4330 or (PA1535 and foaB [PA3013] and faoA [PA3014]) and PA5188 or (PA1535 and foaB [PA3013] and PA3426 and PA5188) or (PA1535 and foaB [PA3013] and PA4330 and PA5188) or (PA1535 and faoA [PA3014] and PA3426 and PA3454) or (PA1535 and faoA [PA3014] and PA3454) and PA4330 or (PA1535 and faoA [PA3014] and PA3454) and PA5188 or (PA1535 and PA3426 and PA3454 and PA5188) or (PA1535 and PA3454 and PA4330 and PA5188) or PA1629 and (PA1737 and PA2550 and PA2940) or PA1629 and (PA1737 and PA2550 and foaB [PA3013]) or PA1629 and (PA1737 and PA2550 and PA3454) or PA1629 and (PA1737 and PA2815 and PA2940) or PA1629 and (PA1737 and PA2815 and foaB [PA3013]) or PA1629 and (PA1737 and PA2815 and PA3454) or PA1629 and (PA1737 and PA2940 and PA4435) or PA1629 and (PA1737 and PA2940 and PA4994) or PA1629 and (PA1737 and foaB [PA3013] and PA4435) or PA1629 and (PA1737 and foaB [PA3013] and PA4994) or PA1629 and (PA1737 and PA3454 and PA4435) or PA1629 and (PA1737 and PA3454 and PA4994) or PA1629 and (PA2550 and PA2940 and faoA [PA3014]) or (PA1629 and PA2550 and PA2940 and PA5188) or PA1629 and (PA2550 and foaB [PA3013] and faoA [PA3014]) or (PA1629 and PA2550 and foaB [PA3013] and PA5188) or PA1629 and (PA2550 and faoA [PA3014] and PA3454) or (PA1629 and PA2550 and PA3454 and PA5188) or PA1629 and (PA2815 and PA2940 and faoA [PA3014]) or (PA1629 and PA2815 and PA2940 and PA5188) or PA1629 and (PA2815 and foaB [PA3013] and faoA [PA3014]) or (PA1629 and PA2815 and foaB [PA3013] and PA5188) or PA1629 and (PA2815 and faoA [PA3014] and PA3454) or (PA1629 and PA2815 and PA3454 and PA5188) or PA1629 and (PA2940 and faoA [PA3014] and PA4435) or PA1629 and (PA2940 and faoA [PA3014] and PA4994) or (PA1629 and PA2940 and PA4435 and PA5188) or (PA1629 and PA2940 and PA4994 and PA5188) or PA1629 and (foaB [PA3013] and faoA [PA3014] and PA4435) or PA1629 and (foaB [PA3013] and faoA [PA3014] and PA4994) or (PA1629 and foaB [PA3013] and PA4435 and PA5188) or (PA1629 and foaB [PA3013] and PA4994 and PA5188) or PA1629 and (faoA [PA3014] and PA3454 and PA4435) or PA1629 and (faoA [PA3014] and PA3454 and PA4994) or (PA1629 and PA3454 and PA4435 and PA5188) or (PA1629 and PA3454 and PA4994 and PA5188) or (PA1737 and PA1748 and PA2550 and PA2940) or (PA1737 and PA1748 and PA2550 and foaB [PA3013]) or (PA1737 and PA1748 and PA2550 and PA3454) or (PA1737 and PA1748 and PA2815 and PA2940) or (PA1737 and PA1748 and PA2815 and foaB [PA3013]) or (PA1737 and PA1748 and PA2815 and PA3454) or (PA1737 and PA1748 and PA2940 and PA4435) or (PA1737 and PA1748 and PA2940 and PA4994) or (PA1737 and PA1748 and foaB [PA3013] and PA4435) or (PA1737 and PA1748 and foaB [PA3013] and PA4994) or (PA1737 and PA1748 and PA3454 and PA4435) or (PA1737 and PA1748 and PA3454 and PA4994) or (PA1737 and PA1821 and PA2550 and PA2940) or (PA1737 and PA1821 and PA2550 and foaB [PA3013]) or (PA1737 and PA1821 and PA2550 and PA3454) or (PA1737 and PA1821 and PA2815 and PA2940) or (PA1737 and PA1821 and PA2815 and foaB [PA3013]) or (PA1737 and PA1821 and PA2815 and PA3454) or (PA1737 and PA1821 and PA2940 and PA4435) or (PA1737 and PA1821 and PA2940 and PA4994) or (PA1737 and PA1821 and foaB [PA3013] and PA4435) or (PA1737 and PA1821 and foaB [PA3013] and PA4994) or (PA1737 and PA1821 and PA3454 and PA4435) or (PA1737 and PA1821 and PA3454 and PA4994) or (PA1737 and PA2550 and PA2767 and PA2940) or (PA1737 and PA2550 and PA2767 and foaB [PA3013]) or (PA1737 and PA2550 and PA2767 and PA3454) or (PA1737 and PA2550 and PA2841 and PA2940) or (PA1737 and PA2550 and PA2841 and foaB [PA3013]) or (PA1737 and PA2550 and PA2841 and PA3454) or (PA1737 and PA2550 and PA2940) and faoA [PA3014] or (PA1737 and PA2550 and PA2940) and PA3426 or (PA1737 and PA2550 and PA2940) and PA4330 or (PA1737 and PA2550 and PA2940) and PA5188 or (PA1737 and PA2550 and foaB [PA3013]) and faoA [PA3014] or (PA1737 and PA2550 and foaB [PA3013]) and PA3426 or (PA1737 and PA2550 and foaB [PA3013]) and PA4330 or (PA1737 and PA2550 and foaB [PA3013]) and PA5188 or PA1737 and (PA2550 and faoA [PA3014] and PA3454) or (PA1737 and PA2550 and PA3426 and PA3454) or (PA1737 and PA2550 and PA3454) and PA4330 or (PA1737 and PA2550 and PA3454) and PA5188 or (PA1737 and PA2767 and PA2815 and PA2940) or (PA1737 and PA2767 and PA2815 and foaB [PA3013]) or (PA1737 and PA2767 and PA2815 and PA3454) or (PA1737 and PA2767 and PA2940 and PA4435) or (PA1737 and PA2767 and PA2940 and PA4994) or (PA1737 and PA2767 and foaB [PA3013] and PA4435) or (PA1737 and PA2767 and foaB [PA3013] and PA4994) or (PA1737 and PA2767 and PA3454 and PA4435) or (PA1737 and PA2767 and PA3454 and PA4994) or (PA1737 and PA2815 and PA2841 and PA2940) or (PA1737 and PA2815 and PA2841 and foaB [PA3013]) or (PA1737 and PA2815 and PA2841 and PA3454) or (PA1737 and PA2815 and PA2940) and faoA [PA3014] or (PA1737 and PA2815 and PA2940) and PA3426 or (PA1737 and PA2815 and PA2940) and PA4330 or (PA1737 and PA2815 and PA2940) and PA5188 or (PA1737 and PA2815 and foaB [PA3013]) and faoA [PA3014] or (PA1737 and PA2815 and foaB [PA3013]) and PA3426 or (PA1737 and PA2815 and foaB [PA3013]) and PA4330 or (PA1737 and PA2815 and foaB [PA3013]) and PA5188 or PA1737 and (PA2815 and faoA [PA3014] and

Subsystem: Fatty acid degradation